One subsystem of SRR9222308.asm1 (Gibbons-Lab/2021_microbiome_course_data), a genome-scale metabolic model of an organism or community that the file does not name: 3 reactions and 1 gene.
The model file names no subsystems; reactions are grouped by the subsystem or pathway that their identifiers have in BiGG, VMH, KEGG or MetaCyc, so a group may be only a fragment of its pathway.

1. 2-dehydropantoate formaldehyde-lyase (3-methyl-2-oxobutanoate-forming), EC 2.1.2.11, 4.1.2.12
   2-Dehydropantoate ⇌ 3-Methyl-2-oxobutanoate + Formaldehyde  (cytosol)
   Rhea 23276, 23277; KEGG R01216; MetaNetX MNXR94792

2. ACPPD
   H2O + Holo[acp] → Apo[acp] + 2 H+ + Pantetheine 4'-phosphate  (cytosol)
   Genes: k79_19_25

3. HACPS
   Apo[acp] + CoA → Holo[acp] + Adenosine 3',5'-bisphosphate  (cytosol)

Subsystem: Pantothenate and CoA biosynthesis